# Nicotinate and nicotinamide metabolism - Chlamydia trachomatis A/7249
KEGG pathway ctrz00760
Organism: Chlamydia trachomatis A/7249 (Prokaryotes > Bacteria > Chlamydiota > Chlamydia)
The steps and any description are KEGG's general ones. This genome's genes are matched to them by orthology.
Class: Metabolism > Metabolism of cofactors and vitamins

[Reactions]
  Nicotinate D-ribonucleotide => Nicotinate D-ribonucleoside. Nicotinate D-ribonucleotide + H2O <=> Nicotinate D-ribonucleoside + Orthophosphate (R03346, EC 3.1.3.5). Catalysed by 5'/3'-nucleotidase: A7249_00232.
  Nicotinamide D-ribonucleotide => Nicotinamide-beta-riboside. Nicotinamide D-ribonucleotide + H2O <=> Nicotinamide-beta-riboside + Orthophosphate (R02323, EC 3.1.3.5). Catalysed by 5'/3'-nucleotidase: A7249_00232.
